A KEGG organism pathway
Organism: Bacillus anthracis Ames Ancestor (Prokaryotes > Bacteria > Bacilli > Bacillus)
Derived from the reference map by orthology, which does not show that the pathway is active here.

Reactions:
- Chloroacetic acid => Glycolate. Chloroacetic acid + H2O <=> Glycolate + Hydrochloric acid (R05287, EC 3.8.1.2). Catalysed by 2-haloacid dehalogenase: GBAA_3392, GBAA_5658.
- 4-Chlorocatechol => 5-Chloro-2-hydroxymuconic semialdehyde. 4-Chlorocatechol + Oxygen <=> 5-Chloro-2-hydroxymuconic semialdehyde (R05406, EC 1.13.11.2). Catalysed by catechol 2,3-dioxygenase: GBAA_3587.

Name of this pathway: Chlorocyclohexane and chlorobenzene degradation - Bacillus anthracis Ames Ancestor
KEGG pathway bar00361
Class: Metabolism > Xenobiotics biodegradation and metabolism
